filtered-Reactions.tbl (DriesClose/Validation-PaRMMoSaHN): Calvin-Benson-Bassham cycle
Organism: an organism or community that the file does not name
23 reactions and 9 genes.

1. D-Fructose-1,6-bisphosphate 1-phosphohydrolase, EC 3.1.3.11
   H2O + D-fructose-1,6-bisphosphate -> Phosphate + D-fructose-6-phosphate  (cytosol)
   Genes: EABAIN_01480

2. D-Fructose 6-phosphate:D-glyceraldehyde-3-phosphate glycolaldehyde transferase, EC 2.2.1.1
   D-fructose-6-phosphate + Glyceraldehyde3-phosphate <-> D-Xylulose5-phosphate + D-Erythrose4-phosphate  (cytosol)
   Genes: EABAIN_08755

3. D-Ribulose-5-phosphate 3-epimerase, EC 5.1.3.1
   D-Ribulose5-phosphate <-> D-Xylulose5-phosphate  (cytosol)
   Genes: EABAIN_10800

4. Sedoheptulose-7-phosphate:D-glyceraldehyde-3-phosphate glycolaldehyde transferase, EC 2.2.1.1
   Glyceraldehyde3-phosphate + Sedoheptulose7-phosphate <-> ribose-5-phosphate + D-Xylulose5-phosphate  (cytosol)
   Genes: EABAIN_08755

5. D-ribose-5-phosphate aldose-ketose-isomerase, EC 5.3.1.6
   ribose-5-phosphate <-> D-Ribulose5-phosphate  (cytosol)
   Genes: EABAIN_12250

6. D-ribose-5-phosphate aldose-ketose-isomerase, EC 5.3.1.6
   alpha-D-Ribose 5-phosphate <-> D-Ribulose5-phosphate  (cytosol)
   Genes: EABAIN_12250

7. sedoheptulose-7-phosphate:D-glyceraldehyde-3-phosphate glycolaldehydetransferase, EC 2.2.1.1
   ribose-5-phosphate + Aminofructose 6-phosphate <-> Sedoheptulose7-phosphate + Iminoerythrose 4-phosphate  (cytosol)
   Genes: EABAIN_08755

8. D-Sedoheptulose-7-phosphate:thiamin diphosphate glycolaldehydetransferase, EC 2.2.1.1
   TPP + Sedoheptulose7-phosphate <-> ribose-5-phosphate + 2-(1,2-Dihydroxyethyl)-TPP  (cytosol)
   Genes: EABAIN_08755

9. D-xylulose-5-phosphate:thiamin diphosphate glycolaldehydetransferase, EC 2.2.1.1
   TPP + D-Xylulose5-phosphate <-> Glyceraldehyde3-phosphate + 2-(1,2-Dihydroxyethyl)-TPP  (cytosol)
   Genes: EABAIN_08755

10. D-glyceraldehyde-3-phosphate aldose-ketose-isomerase, EC 5.3.1.1
   Glyceraldehyde3-phosphate <-> Glycerone-phosphate  (cytosol)
   Genes: EABAIN_06045

11. D-fructose-1,6-bisphosphate D-glyceraldehyde-3-phosphate-lyase (glycerone-phosphate-forming), EC 4.1.2.13, 4.1.2.7
   D-fructose-1,6-bisphosphate <-> Glycerone-phosphate + Glyceraldehyde3-phosphate  (cytosol)
   Genes: EABAIN_10665

12. Sedoheptulose 1,7-bisphosphate D-glyceraldehyde-3-phosphate-lyase, EC 4.1.2.13, 4.1.2.7
   Sedoheptulose 1,7-bisphosphate <-> Glycerone-phosphate + D-Erythrose4-phosphate  (cytosol)
   Genes: EABAIN_10665

13. D-Fructose 1-phosphate D-glyceraldehyde-3-phosphate-lyase, EC 4.1.2.13, 4.1.2.7
   D-fructose-1-phosphate <-> Glycerone-phosphate + D-Glyceraldehyde  (cytosol)
   Genes: EABAIN_10665

14. beta-D-fructose-1,6-bisphosphate D-glyceraldehyde-3-phosphate-lyase (glycerone-phosphate-forming), EC 4.1.2.13, 4.1.2.7
   1,6-di-O-phosphonato-beta-D-fructofuranose <-> Glycerone-phosphate + Glyceraldehyde3-phosphate  (cytosol)
   Genes: EABAIN_10665

15. Sedoheptulose-7-phosphate:D-glyceraldehyde-3-phosphate glycolaldehyde transferase, EC 2.2.1.1
   Glyceraldehyde3-phosphate + Sedoheptulose7-phosphate <-> D-Xylulose5-phosphate + alpha-D-Ribose 5-phosphate  (cytosol)
   Genes: EABAIN_08755

16. beta-D-Fructose 6-phosphate:D-glyceraldehyde-3-phosphate glycolaldehyde transferase, EC 2.2.1.1
   Glyceraldehyde3-phosphate + 6-O-phosphonato-beta-D-fructofuranose <-> D-Xylulose5-phosphate + D-Erythrose4-phosphate  (cytosol)
   Genes: EABAIN_08755

17. sedoheptulose-7-phosphate:D-glyceraldehyde-3-phosphate glycolaldehydetransferase, EC 2.2.1.1
   Aminofructose 6-phosphate + alpha-D-Ribose 5-phosphate <-> Sedoheptulose7-phosphate + Iminoerythrose 4-phosphate  (cytosol)
   Genes: EABAIN_08755

18. D-Sedoheptulose-7-phosphate:thiamin diphosphate glycolaldehydetransferase, EC 2.2.1.1
   TPP + Sedoheptulose7-phosphate <-> 2-(1,2-Dihydroxyethyl)-TPP + alpha-D-Ribose 5-phosphate  (cytosol)
   Genes: EABAIN_08755

19. ATP:3-phospho-D-glycerate 1-phosphotransferase, EC 2.7.2.3
   ATP + 3-Phosphoglycerate <-> ADP + 1,3-Bisphospho-D-glycerate  (cytosol)
   Genes: EABAIN_01415

20. D-Glyceraldehyde-3-phosphate:NADP+ oxidoreductase(phosphorylating), EC 1.2.1.13
   H+ + NADPH + 1,3-Bisphospho-D-glycerate -> Phosphate + NADP + Glyceraldehyde3-phosphate  (cytosol)
   Genes: EABAIN_02735 or EABAIN_12315

21. beta-D-Fructose 1,6-bisphosphate 1-phosphohydrolase, EC 3.1.3.11
   H2O + 1,6-di-O-phosphonato-beta-D-fructofuranose -> Phosphate + 6-O-phosphonato-beta-D-fructofuranose  (cytosol)
   Genes: EABAIN_01480

22. Fructose-bisphosphatase, EC 3.1.3.11
   H2O + 1,6-di-O-phosphonato-beta-D-fructofuranose -> Phosphate + D-fructose-6-phosphate  (cytosol)
   Genes: EABAIN_01480

23. Ribulose Phosphate 3 Epimerase, EC 5.1.3.1
   L-ribulose-5-phosphate <-> L-Xylulose 5-phosphate  (cytosol)
   Genes: EABAIN_10800

Genes: EABAIN_01480, EABAIN_06045, EABAIN_12250, EABAIN_02735, EABAIN_12315, EABAIN_08755, EABAIN_10665, EABAIN_01415, EABAIN_10800